KBase model GCF_002215215.1: Pyrimidine metabolism
Organism: Granulosicoccus antarcticus IMCC3135
43 reactions and 43 genes.
The model file names no subsystems; reactions are grouped by the subsystem or pathway that their identifiers have in BiGG, VMH, KEGG or MetaCyc, so a group may be only a fragment of its pathway.

1. ATP:CMP phosphotransferase, EC 2.7.4.14, 2.7.4.25
   ATP + CMP + H+ ⇌ ADP + CDP  (cytosol)
   Genes: IMCC3135_RS25420

2. 2'-Deoxycytidine diphosphate:oxidized-thioredoxin 2'-oxidoreductase, EC 1.17.4.1
   CDP + trdrd → H2O + dCDP + trdox  (cytosol)
   Genes: IMCC3135_RS33400 and IMCC3135_RS33390 and IMCC3135_RS33395

3. ATP:dCDP phosphotransferase, EC 2.7.4.6
   ATP + dCDP ⇌ ADP + dCTP  (cytosol)
   Genes: IMCC3135_RS23780

4. dCTP aminohydrolase, EC 3.5.4.13
   H2O + H+ + dCTP → NH3 + dUTP  (cytosol)
   Genes: IMCC3135_RS01520

5. ATP:dUDP phosphotransferase, EC 2.7.4.6
   ATP + dUDP ⇌ ADP + dUTP  (cytosol)
   Genes: IMCC3135_RS23780

6. dUTP nucleotidohydrolase, EC 3.6.1.19, 3.6.1.23
   H2O + dUTP → PPi + 2 H+ + dUMP  (cytosol)
   Genes: IMCC3135_RS32530

7. ATP:deoxyuridine 5'-phosphotransferase, EC 2.7.1.21
   ATP + Deoxyuridine ⇌ ADP + H+ + dUMP  (cytosol)
   Genes: IMCC3135_RS05840

8. 2'-Deoxyuridine 5'-monophosphate phosphohydrolase, EC 3.1.3.5
   H2O + dUMP → Phosphate + Deoxyuridine  (cytosol)
   Genes: IMCC3135_RS21085 or IMCC3135_RS25120

9. 5,10-Methylenetetrahydrofolate:dUMP C-methyltransferase, EC 2.1.1.45
   5-10-Methylenetetrahydrofolate + dUMP → dTMP + Dihydrofolate  (cytosol)
   Genes: IMCC3135_RS10175 and IMCC3135_RS10195

10. Thymidylate 5'-phosphohydrolase, EC 3.1.3.35, 3.1.3.5
   H2O + dTMP → Phosphate + Thymidine  (cytosol)
   Genes: IMCC3135_RS21085

11. ATP:thymidine 5'-phosphotransferase, EC 2.7.1.21
   ATP + Thymidine ⇌ ADP + H+ + dTMP  (cytosol)
   Genes: IMCC3135_RS05840

12. ATP:dTMP phosphotransferase, EC 2.7.4.12, 2.7.4.13, 2.7.4.9
   ATP + H+ + dTMP ⇌ ADP + dTDP  (cytosol)
   Genes: IMCC3135_RS23690 and IMCC3135_RS28280

13. ATP:dTDP phosphotransferase, EC 2.7.4.6
   ATP + dTDP ⇌ ADP + TTP  (cytosol)
   Genes: IMCC3135_RS23780

14. ATP:dCMP phosphotransferase, EC 2.7.4.14, 2.7.4.25
   ATP + H+ + dCMP ⇌ ADP + dCDP  (cytosol)
   Genes: IMCC3135_RS25420

15. NADPH:oxidized-thioredoxin oxidoreductase, EC 1.6.4.5, 1.8.1.9
   NADPH + H+ + trdox ⇌ NADP + trdrd  (cytosol)
   Genes: IMCC3135_RS20740 and IMCC3135_RS17870 and IMCC3135_RS24530 and IMCC3135_RS25075

16. 2'-Deoxyuridine 5'-diphosphate:oxidized-thioredoxin 2'-oxidoreductase, EC 1.17.4.1
   UDP + trdrd → H2O + dUDP + trdox  (cytosol)
   Genes: IMCC3135_RS33400 and IMCC3135_RS33390 and IMCC3135_RS33395

17. ATP:CDP phosphotransferase, EC 2.7.4.6
   ATP + CDP ⇌ ADP + CTP  (cytosol)
   Genes: IMCC3135_RS23780

18. UTP:ammonia ligase(ADP-forming), EC 6.3.4.2
   ATP + NH3 + UTP ⇌ ADP + Phosphate + CTP + 2 H+  (cytosol)
   Genes: IMCC3135_RS23510

19. CTP aminohydrolase, EC 3.5.4.13
   H2O + CTP + H+ → NH3 + UTP  (cytosol)
   Genes: IMCC3135_RS01520

20. UTP:L-glutamine amido-ligase (ADP-forming), EC 6.3.4.2
   H2O + ATP + L-Glutamine + UTP → ADP + Phosphate + L-Glutamate + CTP + 2 H+  (cytosol)
   Genes: IMCC3135_RS23510

21. ATP:UDP phosphotransferase, EC 2.7.4.6
   ATP + UDP ⇌ ADP + UTP  (cytosol)
   Genes: IMCC3135_RS23780

22. 2'-Deoxycytidine 5'-monophosphate phosphohydrolase, EC 3.1.3.-, 3.1.3.5
   H2O + dCMP → Phosphate + Deoxycytidine  (cytosol)
   Genes: IMCC3135_RS21085

23. Cytosine aminohydrolase, EC 3.5.4.1
   H2O + H+ + Cytosine → NH3 + Uracil  (cytosol)
   Genes: IMCC3135_RS26980 and IMCC3135_RS30240

24. uracil hydro-lyase (adding D-ribose 5-phosphate;pseudouridine-5'-phosphate-forming), EC 3.2.-.-, 4.2.1.70
   Uracil + ribose-5-phosphate → H2O + Pseudouridine 5'-phosphate  (cytosol)
   Genes: (IMCC3135_RS11060 and IMCC3135_RS26120) or (IMCC3135_RS17440 and IMCC3135_RS21920 and IMCC3135_RS11565 and IMCC3135_RS17445 and IMCC3135_RS14385 and IMCC3135_RS01675 and IMCC3135_RS28710)

25. UMP:diphosphate phospho-alpha-D-ribosyltransferase, EC 2.4.2.9
   Uracil + PRPP → PPi + H+ + UMP  (cytosol)
   Genes: IMCC3135_RS06000 and IMCC3135_RS26445

26. Uridine 5'-monophosphate phosphohydrolase, EC 3.1.3.5
   H2O + UMP → Phosphate + Uridine  (cytosol)
   Genes: IMCC3135_RS21085

27. ATP:UMP phosphotransferase, EC 2.7.4.14, 2.7.4.22, 2.7.4.4
   ATP + H+ + UMP → ADP + UDP  (cytosol)

28. 5,6-Dihydrouracil:NADP+ oxidoreductase, EC 1.3.1.2
   NADP + Hydrouracil ⇌ NADPH + H+ + Uracil  (cytosol)
   Genes: IMCC3135_RS07960

29. Orotidine-5'-phosphate:diphosphate phospho-alpha-D-ribosyl-transferase, EC 2.4.2.10
   PRPP + Orotate → PPi + H+ + Orotidylic acid  (cytosol)
   Genes: IMCC3135_RS11985

30. orotidine-5'-phosphate carboxy-lyase (UMP-forming), EC 4.1.1.23
   H+ + Orotidylic acid → CO2 + UMP  (cytosol)
   Genes: IMCC3135_RS25400

31. (S)-Dihydroorotate amidohydrolase, EC 3.5.2.3
   H2O + S-Dihydroorotate ⇌ H+ + N-Carbamoyl-L-aspartate  (cytosol)
   Genes: IMCC3135_RS11980 and IMCC3135_RS05990

32. 2',3'-Cyclic CMP 3'-nucleotidohydrolase, EC 3.1.4.16
   H2O + 2',3'-Cyclic CMP → H+ + 3'-CMP  (cytosol)
   Genes: IMCC3135_RS21005

33. Cytidine-5'-monophosphate phosphohydrolase, EC 3.1.3.5, 3.1.3.91
   H2O + CMP → Phosphate + Cytidine  (cytosol)
   Genes: IMCC3135_RS21085

34. ITP:cytidine 5'-phosphotransferase, EC 2.7.1.48
   ITP + Cytidine ⇌ CMP + H+ + IDP  (cytosol)
   Genes: IMCC3135_RS25420

35. 2',3'-Cyclic UMP 3'-nucleotidohydrolase, EC 3.1.4.16
   H2O + 2',3'-Cyclic UMP → H+ + 3'-UMP  (cytosol)
   Genes: IMCC3135_RS21005

36. 5-Methylcytosine aminohydrolase, EC 3.5.4.1
   H2O + H+ + 5-Methylcytosine → NH3 + Thymine  (cytosol)
   Genes: IMCC3135_RS26980 and IMCC3135_RS30240

37. 5,6-Dihydrothymine:NADP+ oxidoreductase, EC 1.3.1.2
   NADP + Dihydrothymine ⇌ NADPH + H+ + Thymine  (cytosol)
   Genes: IMCC3135_RS07960

38. hydrogen-carbonate:L-glutamine amido-ligase (ADP-forming, carbamate-phosphorylating), EC 6.3.5.5
   H2O + 2 ATP + L-Glutamine + H2CO3 → 2 ADP + Phosphate + L-Glutamate + 2 H+ + Carbamoylphosphate  (cytosol)
   Genes: IMCC3135_RS11310 and IMCC3135_RS11315

39. Carbamoyl-phosphate:L-aspartate carbamoyltransferase, EC 2.1.3.2
   L-Aspartate + Carbamoylphosphate → Phosphate + H+ + N-Carbamoyl-L-aspartate  (cytosol)
   Genes: IMCC3135_RS05995

40. 5,6-Dihydrouracil amidohydrolase, EC 3.5.2.2
   H2O + Hydrouracil → H+ + 3-Ureidopropanoate  (cytosol)
   Genes: IMCC3135_RS07985

41. N-Carbamoyl-beta-alanine amidohydrolase, EC 3.5.1.6
   H2O + 2 H+ + 3-Ureidopropanoate → CO2 + NH3 + beta-Alanine  (cytosol)
   Genes: IMCC3135_RS07980

42. 5,6-Dihydrothymine amidohydrolase, EC 3.5.2.2
   H2O + Dihydrothymine → H+ + 3-Ureidoisobutyrate  (cytosol)
   Genes: IMCC3135_RS07985

43. 3-Ureidoisobutyrate amidohydrolase, EC 3.5.1.6
   H2O + 2 H+ + 3-Ureidoisobutyrate → CO2 + NH3 + 3-Aminoisobutanoate  (cytosol)
   Genes: IMCC3135_RS07980

Genes: IMCC3135_RS25420, IMCC3135_RS23780, IMCC3135_RS07980, IMCC3135_RS21085, IMCC3135_RS25400, IMCC3135_RS26980, IMCC3135_RS30240, IMCC3135_RS11985, IMCC3135_RS11980, IMCC3135_RS05990, IMCC3135_RS21005, IMCC3135_RS05840, IMCC3135_RS11060, IMCC3135_RS26120, IMCC3135_RS17440, IMCC3135_RS21920, IMCC3135_RS11565, IMCC3135_RS17445, IMCC3135_RS14385, IMCC3135_RS01675, IMCC3135_RS28710, IMCC3135_RS06000, IMCC3135_RS26445, IMCC3135_RS23510, IMCC3135_RS05995, IMCC3135_RS01520, IMCC3135_RS11310, IMCC3135_RS11315, IMCC3135_RS07985, IMCC3135_RS07960, IMCC3135_RS33400, IMCC3135_RS33390, IMCC3135_RS33395, IMCC3135_RS25120, IMCC3135_RS32530, IMCC3135_RS23690, IMCC3135_RS28280, IMCC3135_RS20740, IMCC3135_RS17870, IMCC3135_RS24530, IMCC3135_RS25075, IMCC3135_RS10175, IMCC3135_RS10195